Path2Models BMID000000142147: Inositol phosphate metabolism
Organism: Mycoplasma bovis HB0801
1 reaction and 1 gene.
The model assigns no subsystems; reactions are grouped by the KEGG pathway of their KEGG reaction, so a group may be only a fragment of its pathway. Arrows are two-way because the pipeline did not curate directions.

1. D-glyceraldehyde-3-phosphate aldose-ketose-isomerase (MNXR5115_i), EC 5.3.1.1
   glycerone phosphate <-> D-glyceraldehyde 3-phosphate  (intracellular)
   Genes: Mbov_0591